A KEGG organism pathway
Organism: Cellulomonas sp. ATA003 (Prokaryotes > Bacteria > Actinomycetota > Cellulomonas)
The steps and any description are KEGG's general ones. This genome's genes are matched to them by orthology.
Only part of this genome's gene assignments is listed here.

[Genes]
* dnaN (REH70_18995): DNA polymerase III subunit beta [K02338; EC 2.7.7.7]

The pathway described above: Mismatch repair - Cellulomonas sp. ATA003
KEGG pathway cela03430
Class: Genetic Information Processing > Replication and repair
